One subsystem of iEco1712_pan (laurashub/BMI206IndividualProject), a genome-scale metabolic model of an organism or community that the file does not name: 247 reactions and 4 genes (part 1 of 2).

- (R)-Propane-1,2-diol [extracellular] ⇌ (R)-Propane-1,2-diol [periplasm]. (R)-Propane-1,2-diol transport via diffusion (extracellular to periplasm), encoded by (ABE337) or (ABEc51) or (ABU178b0) or (ABE1c99).
- (S)-Propane-1,2-diol [extracellular] ⇌ (S)-Propane-1,2-diol [periplasm]. (S)-Propane-1,2-diol transport via diffusion (extracellular to periplasm), encoded by (ABE337) or (ABEc51) or (ABU178b0) or (ABE1c99).
- 2',3'-Cyclic AMP [extracellular] ⇌ 2',3'-Cyclic AMP [periplasm]. 23cAMP transport via diffusion (extracellular to periplasm), encoded by (ABE337) or (ABEc51) or (ABU178b0) or (ABE1c99).
- 2',3'-Cyclic CMP [extracellular] ⇌ 2',3'-Cyclic CMP [periplasm]. 23cCMP transport via diffusion (extracellular to periplasm), encoded by (ABE337) or (ABEc51) or (ABU178b0) or (ABE1c99).
- 2',3'-Cyclic GMP [extracellular] ⇌ 2',3'-Cyclic GMP [periplasm]. 23cGMP transport via diffusion (extracellular to periplasm), encoded by (ABE337) or (ABEc51) or (ABU178b0) or (ABE1c99).
- 2',3'-Cyclic UMP [extracellular] ⇌ 2',3'-Cyclic UMP [periplasm]. 23cUMP transport via diffusion (extracellular to periplasm), encoded by (ABE337) or (ABEc51) or (ABU178b0) or (ABE1c99).
- 2,3-diaminopropionate [extracellular] ⇌ 2,3-diaminopropionate [periplasm]. 2,3-diaminopropionate transport via diffusion, encoded by (ABE337) or (ABEc51) or (ABU178b0) or (ABE1c99).
- meso-2,6-Diaminoheptanedioate [extracellular] ⇌ meso-2,6-Diaminoheptanedioate [periplasm]. meso-2,6-Diaminoheptanedioate transport via diffusion (extracellular to periplasm), encoded by (ABE337) or (ABEc51) or (ABU178b0) or (ABE1c99).
- 3,4-Dihydroxyphenylacetaldehyde [extracellular] ⇌ 3,4-Dihydroxyphenylacetaldehyde [periplasm]. dihydroxyphenylacetaldehyde transport via diffusion (extracellular to periplasm), encoded by (ABE337) or (ABEc51) or (ABU178b0) or (ABE1c99).
- 3'-AMP [extracellular] ⇌ 3'-AMP [periplasm]. 3AMP transport via diffusion (extracellular to periplasm), encoded by (ABE337) or (ABEc51) or (ABU178b0) or (ABE1c99).
- 3'-cmp [extracellular] ⇌ 3'-cmp [periplasm]. 3CMP transport via diffusion (extracellular to periplasm), encoded by (ABE337) or (ABEc51) or (ABU178b0) or (ABE1c99).
- 3'-GMP [extracellular] ⇌ 3'-GMP [periplasm]. 3GMP transport via diffusion (extracellular to periplasm), encoded by (ABE337) or (ABU178b0) or (ABE1c99) or (ABEc51).
- L-alanine-D-glutamate-meso-2,6-diaminoheptanedioate [extracellular] ⇌ L-alanine-D-glutamate-meso-2,6-diaminoheptanedioate [periplasm]. LalaDgluMdap (tripeptide) transport via diffusion (extracellular to periplasm), encoded by (ABE337) or (ABEc51) or (ABU178b0) or (ABE1c99).
- 3'-UMP [extracellular] ⇌ 3'-UMP [periplasm]. 3UMP transport via diffusion (extracellular to periplasm), encoded by (ABE337) or (ABEc51) or (ABU178b0) or (ABE1c99).
- 4-Hydroxyphenylacetaldehyde [extracellular] ⇌ 4-Hydroxyphenylacetaldehyde [periplasm]. 4-hydroxyphenylacetaldehyde transport via diffusion (extracellular to periplasm), encoded by (ABE337) or (ABEc51) or (ABU178b0) or (ABE1c99).
- L-alanine-D-glutamate-meso-2,6-diaminoheptanedioate-D-alanine [extracellular] ⇌ L-alanine-D-glutamate-meso-2,6-diaminoheptanedioate-D-alanine [periplasm]. LalaDgluMdapDala (pentapeptide) transport via diffusion (extracellular to periplasm), encoded by (ABE337) or (ABEc51) or (ABU178b0) or (ABE1c99).
- 5-Dehydro-D-gluconate [extracellular] ⇌ 5-Dehydro-D-gluconate [periplasm]. 5-Dehydro-D-gluconate transport via diffusion (extracellular to periplasm), encoded by (ABE337) or (ABU178b0) or (ABEc51) or (ABE1c99).
- 4-Aminobutanoate [extracellular] ⇌ 4-Aminobutanoate [periplasm]. 4-aminobutyrate transport via diffusion (extracellular to periplasm), encoded by (ABE337) or (ABEc51) or (ABU178b0) or (ABE1c99).
- Acetoacetate [extracellular] ⇌ Acetoacetate [periplasm]. acetoacetate transport via diffusion (extracellular to periplasm), encoded by (ABE337) or (ABEc51) or (ABU178b0) or (ABE1c99).
- Acetaldehyde [extracellular] ⇌ Acetaldehyde [periplasm]. acetaldehyde transport via diffusion (extracellular to periplasm), encoded by (ABE337) or (ABEc51) or (ABU178b0) or (ABE1c99).
- N-Acetyl-D-galactosamine 1-phosphate [extracellular] ⇌ N-Acetyl-D-galactosamine 1-phosphate [periplasm]. N-acetyl-D-galactosamine 1-phosphate transport via diffusion (extracellular to periplasm), encoded by (ABE337) or (ABEc51) or (ABU178b0) or (ABE1c99).
- N-Acetyl-D-galactosamine [extracellular] ⇌ N-Acetyl-D-galactosamine [periplasm]. N-acetyl-D-galactosamine transport via diffusion (extracellular to periplasm), encoded by (ABE337) or (ABEc51) or (ABU178b0) or (ABE1c99).
- N-Acetyl-D-glucosamine 1-phosphate [extracellular] ⇌ N-Acetyl-D-glucosamine 1-phosphate [periplasm]. N-acetyl-D-glucosamine 1-phosphate transport via diffusion (extracellular to periplasm), encoded by (ABE337) or (ABEc51) or (ABU178b0) or (ABE1c99).
- N-Acetyl-D-glucosamine [extracellular] ⇌ N-Acetyl-D-glucosamine [periplasm]. N-Acetyl-D-glucosamine transport via diffusion (extracellular to periplasm), encoded by (ABE337) or (ABEc51) or (ABU178b0) or (ABE1c99).
- N-Acetyl-D-mannosamine [extracellular] ⇌ N-Acetyl-D-mannosamine [periplasm]. N-acetyl-D-mannosamine transport via diffusion (extracellular to periplasm), encoded by (ABE337) or (ABEc51) or (ABU178b0) or (ABE1c99).
- N-Acetylmuramate [extracellular] → N-Acetylmuramate [periplasm]. N-acetylmuramate transport via diffusion (extracellular to periplasm), encoded by (ABE337) or (ABEc51) or (ABU178b0) or (ABE1c99).
- O-Acetyl-L-serine [extracellular] ⇌ O-Acetyl-L-serine [periplasm]. O-Acetyl-L-serine transport via diffusion (extracellular to periplasm), encoded by (ABE337) or (ABEc51) or (ABU178b0) or (ABE1c99).
- Acetate [extracellular] ⇌ Acetate [periplasm]. Acetate transport via diffusion (extracellular to periplasm), encoded by (ABE337) or (ABEc51) or (ABU178b0) or (ABE1c99).
- Adenine [extracellular] ⇌ Adenine [periplasm]. adenine transport via diffusion (extracellular to periplasm), encoded by (ABE337) or (ABEc51) or (ABU178b0) or (ABE1c99).
- Agmatine [extracellular] ⇌ Agmatine [periplasm]. agmatine transport via diffusion (extracellular to periplasm), encoded by (ABE337) or (ABEc51) or (ABU178b0) or (ABE1c99).
- 2-Oxoglutarate [extracellular] ⇌ 2-Oxoglutarate [periplasm]. alpha-ketoglutarate transport via diffusion (extracellular to periplasm), encoded by (ABE337) or (ABEc51) or (ABU178b0) or (ABE1c99).
- D-Alanyl-D-alanine [extracellular] ⇌ D-Alanyl-D-alanine [periplasm]. D-alanyl-D-alanine (DalaDala) transport via diffusion (extracellular to periplasm), encoded by (ABE337) or (ABEc51) or (ABU178b0) or (ABE1c99).
- L-Alanine [extracellular] ⇌ L-Alanine [periplasm]. L-alanine transport via diffusion (extracellular to periplasm), encoded by (ABE337) or (ABEc51) or (ABU178b0) or (ABE1c99).
- D-Allose [extracellular] ⇌ D-Allose [periplasm]. Allose transport via diffusion (extracellular to periplasm), encoded by (ABE337) or (ABEc51) or (ABU178b0) or (ABE1c99).
- Allantoin [extracellular] ⇌ Allantoin [periplasm]. allantoin transport via diffusion (extracellular to periplasm), encoded by (ABE337) or (ABEc51) or (ABU178b0) or (ABE1c99).
- AMP [extracellular] ⇌ AMP [periplasm]. AMP transport via diffusion (extracellular to periplasm), encoded by (ABEc51) or (ABU178b0) or (ABE1c99) or (ABE337).
- N-Acetyl-D-glucosamine(anhydrous)N-Acetylmuramic acid [extracellular] ⇌ N-Acetyl-D-glucosamine(anhydrous)N-Acetylmuramic acid [periplasm]. GlcNAc-anhMurNAc transport via diffusion (extracellular to periplasm), encoded by (ABE337) or (ABEc51) or (ABU178b0) or (ABE1c99).
- L-Arabinose [extracellular] ⇌ L-Arabinose [periplasm]. L-arabinose transport via diffusion (extracellular to periplasm), encoded by (ABE337) or (ABEc51) or (ABU178b0) or (ABE1c99).
- L-Arginine [extracellular] ⇌ L-Arginine [periplasm]. L-arginine transport via diffusion (extracellular to periplasm), encoded by (ABE337) or (ABEc51) or (ABU178b0) or (ABE1c99).
- L-Ascorbate [extracellular] ⇌ L-Ascorbate [periplasm]. L-ascorbate transport via diffusion (extracellular to periplasm), encoded by (ABE337) or (ABEc51) or (ABU178b0) or (ABE1c99).
- L-Asparagine [extracellular] ⇌ L-Asparagine [periplasm]. L-asparagine transport via diffusion (extracellular to periplasm), encoded by (ABE337) or (ABEc51) or (ABU178b0) or (ABE1c99).
- arsenite [extracellular] ⇌ arsenite [periplasm]. arsenite transport via diffusion (extracellular to periplasm), encoded by (ABE337) or (ABEc51) or (ABU178b0) or (ABE1c99).
- L-Aspartate [extracellular] ⇌ L-Aspartate [periplasm]. L-aspartate transport via diffusion (extracellular to periplasm), encoded by (ABE337) or (ABEc51) or (ABU178b0) or (ABE1c99).
- beta-Alanine [extracellular] ⇌ beta-Alanine [periplasm]. beta-alanine transport via diffusion (extracellular to periplasm), encoded by (ABE337) or (ABEc51) or (ABU178b0) or (ABE1c99).
- butanesulfonate [extracellular] ⇌ butanesulfonate [periplasm]. butanesulfonate transport via diffusion (extracellular to periplasm), encoded by (ABE337) or (ABEc51) or (ABU178b0) or (ABE1c99).
- Butyrate (n-C4:0) [extracellular] ⇌ Butyrate (n-C4:0) [periplasm]. Butyrate transport via diffusion (extracellular to periplasm), encoded by (ABE337) or (ABEc51) or (ABU178b0) or (ABE1c99).
- Calcium [extracellular] ⇌ Calcium [periplasm]. calcium (Ca+2) transport via diffusion (extracellular to periplasm), encoded by (ABE337) or (ABEc51) or (ABU178b0) or (ABE1c99).
- Cadmium [extracellular] ⇌ Cadmium [periplasm]. cadmium (Cd+2) transport via diffusion (extracellular to periplasm), encoded by (ABE337) or (ABEc51) or (ABU178b0) or (ABE1c99).
- Cys-Gly [extracellular] ⇌ Cys-Gly [periplasm]. L-Cysteinylglycine transport via diffusion (extracellular to periplasm), encoded by (ABE337) or (ABEc51) or (ABU178b0) or (ABE1c99).
- Choline [extracellular] ⇌ Choline [periplasm]. choline transport via diffusion (extracellular to periplasm), encoded by (ABE337) or (ABEc51) or (ABU178b0) or (ABE1c99).
- Citrate [extracellular] ⇌ Citrate [periplasm]. citrate transport via diffusion (extracellular to periplasm), encoded by (ABE337) or (ABEc51) or (ABU178b0) or (ABE1c99).
- Chloride [extracellular] ⇌ Chloride [periplasm]. chloride (Cl-1) transport via diffusion (extracellular to periplasm), encoded by (ABE337) or (ABEc51) or (ABU178b0) or (ABE1c99).
- CMP [extracellular] ⇌ CMP [periplasm]. CMP transport via diffusion (extracellular to periplasm), encoded by (ABE337) or (ABEc51) or (ABU178b0) or (ABE1c99).
- CO2 [extracellular] ⇌ CO2 [periplasm]. CO2 transport via diffusion (extracellular to periplasm), encoded by (ABE337) or (ABEc51) or (ABU178b0) or (ABE1c99).
- Co2+ [extracellular] ⇌ Co2+ [periplasm]. cobalt (Co+2) transport via diffusion (extracellular to periplasm), encoded by (ABE337) or (ABEc51) or (ABU178b0) or (ABE1c99).
- L-Carnitine [extracellular] ⇌ L-Carnitine [periplasm]. L-carnitine transport via diffusion (extracellular to periplasm), encoded by (ABE337) or (ABEc51) or (ABU178b0) or (ABE1c99).
- Cytosine [extracellular] ⇌ Cytosine [periplasm]. cytosine transport via diffusion (extracellular to periplasm), encoded by (ABE337) or (ABEc51) or (ABU178b0) or (ABE1c99).
- Cu2+ [extracellular] ⇌ Cu2+ [periplasm]. copper (Cu+2) transport via diffusion (extracellular to periplasm), encoded by (ABE1c99) or (ABE337) or (ABEc51) or (ABU178b0).
- Cu+ [extracellular] ⇌ Cu+ [periplasm]. copper (Cu+1) transport via diffusion (extracellular to periplasm), encoded by (ABE337) or (ABEc51) or (ABU178b0) or (ABE1c99).
- Hydrogen cyanide [extracellular] ⇌ Hydrogen cyanide [periplasm]. Cyanide transport via diffusion (extracellular to periplasm), encoded by (ABE337) or (ABEc51) or (ABU178b0) or (ABE1c99).
- Cyanate [extracellular] ⇌ Cyanate [periplasm]. Cyanate transport via diffusion (extracellular to periplasm), encoded by (ABE337) or (ABEc51) or (ABU178b0) or (ABE1c99).
- D-Cysteine [extracellular] ⇌ D-Cysteine [periplasm]. D-cysteine transport via diffusion (extracellular to periplasm), encoded by (ABE337) or (ABEc51) or (ABU178b0) or (ABE1c99).
- L-Cysteine [extracellular] ⇌ L-Cysteine [periplasm]. L-cysteine transport via diffusion (extracellular to periplasm), encoded by (ABE337) or (ABEc51) or (ABU178b0) or (ABE1c99).
- Cytidine [extracellular] ⇌ Cytidine [periplasm]. cytidine transport via diffusion (extracellular to periplasm), encoded by (ABE337) or (ABEc51) or (ABU178b0) or (ABE1c99).
- D-Alanine [extracellular] ⇌ D-Alanine [periplasm]. D-Alanine transport via diffusion (extracellular to periplasm), encoded by (ABE337) or (ABEc51) or (ABU178b0) or (ABE1c99).
- dAMP [extracellular] ⇌ dAMP [periplasm]. dAMP transport via diffusion (extracellular to periplasm), encoded by (ABE337) or (ABEc51) or (ABU178b0) or (ABE1c99).
- 1,5-Diaminopentane [extracellular] ⇌ 1,5-Diaminopentane [periplasm]. 1,5-Diaminopentane transport via diffusion (extracellular to periplasm), encoded by (ABE337) or (ABEc51) or (ABU178b0) or (ABE1c99).
- Decanoate (n-C10:0) [extracellular] ⇌ Decanoate (n-C10:0) [periplasm]. Decanoate transport via diffusion (extracellular to periplasm), encoded by (ABE337) or (ABEc51) or (ABU178b0) or (ABE1c99).
- dCMP [extracellular] ⇌ dCMP [periplasm]. dCMP transport via diffusion (extracellular to periplasm), encoded by (ABE337) or (ABEc51) or (ABU178b0) or (ABE1c99).
- 2-Dehydro-3-deoxy-D-gluconate [extracellular] ⇌ 2-Dehydro-3-deoxy-D-gluconate [periplasm]. 2-dehydro-3-deoxy-D-gluconate transport via diffusion (extracellular to periplasm), encoded by (ABE337) or (ABEc51) or (ABU178b0) or (ABE1c99).
- dGMP [extracellular] ⇌ dGMP [periplasm]. dGMP transport via diffusion (extracellular to periplasm), encoded by (ABE337) or (ABEc51) or (ABU178b0) or (ABE1c99).
- Deoxyguanosine [extracellular] ⇌ Deoxyguanosine [periplasm]. deoxyguanosine transport via diffusion (extracellular to periplasm), encoded by (ABE337) or (ABEc51) or (ABU178b0) or (ABE1c99).
- Dihydroxyacetone [extracellular] ⇌ Dihydroxyacetone [periplasm]. Dihydroxyacetone transport via diffusion (extracellular to periplasm), encoded by (ABE337) or (ABEc51) or (ABU178b0) or (ABE1c99).
- dIMP [extracellular] ⇌ dIMP [periplasm]. dIMP transport via diffusion (extracellular to periplasm), encoded by (ABE337) or (ABEc51) or (ABU178b0) or (ABE1c99).
- Deoxyinosine [extracellular] ⇌ Deoxyinosine [periplasm]. deoxyinosine transport via diffusion (extracellular to periplasm), encoded by (ABE337) or (ABEc51) or (ABU178b0) or (ABE1c99).
- Dimethyl sulfoxide [extracellular] ⇌ Dimethyl sulfoxide [periplasm]. Dimethyl sulfoxide transport via diffusion (extracellular to periplasm), encoded by (ABE337) or (ABEc51) or (ABU178b0) or (ABE1c99).
- Dimethyl sulfide [extracellular] ⇌ Dimethyl sulfide [periplasm]. Dimethyl sulfide transport via diffusion (extracellular to periplasm), encoded by (ABE337) or (ABEc51) or (ABU178b0) or (ABE1c99).
- Dopamine [extracellular] ⇌ Dopamine [periplasm]. dopamine transport via diffusion (extracellular to periplasm), encoded by (ABE337) or (ABEc51) or (ABU178b0) or (ABE1c99).
- D-Serine [extracellular] ⇌ D-Serine [periplasm]. D-serine transport via diffusion (extracellular to periplasm), encoded by (ABE337) or (ABEc51) or (ABU178b0) or (ABE1c99).
- dTMP [extracellular] ⇌ dTMP [periplasm]. dTMP transport via diffusion (extracellular to periplasm), encoded by (ABE337) or (ABEc51) or (ABU178b0) or (ABE1c99).
- dUMP [extracellular] ⇌ dUMP [periplasm]. dUMP transport via diffusion (extracellular to periplasm), encoded by (ABE337) or (ABEc51) or (ABU178b0) or (ABE1c99).
- D-Lactate [extracellular] ⇌ D-Lactate [periplasm]. D-lactate transport via diffusion (extracellular to periplasm), encoded by (ABE337) or (ABEc51) or (ABU178b0) or (ABE1c99).
- Ethanolamine [extracellular] ⇌ Ethanolamine [periplasm]. ethanolamine transport via diffusion (extracellular), encoded by (ABE337) or (ABEc51) or (ABU178b0) or (ABE1c99).
- ethanesulfonate [extracellular] ⇌ ethanesulfonate [periplasm]. ethanesulfonate transport via diffusion (extracellular to periplasm), encoded by (ABE337) or (ABEc51) or (ABU178b0) or (ABE1c99).
- Ethanol [extracellular] ⇌ Ethanol [periplasm]. ethanol transport via diffusion (extracellular to periplasm), encoded by (ABE337) or (ABEc51) or (ABU178b0) or (ABE1c99).
- D-Fructose 6-phosphate [extracellular] ⇌ D-Fructose 6-phosphate [periplasm]. fructose 6-phosphate transport via diffusion (extracellular to periplasm), encoded by (ABE337) or (ABEc51) or (ABU178b0) or (ABE1c99).
- Formaldehyde [extracellular] ⇌ Formaldehyde [periplasm]. formaldehyde transport via diffusion (extracellular to periplasm), encoded by (ABE337) or (ABEc51) or (ABU178b0) or (ABE1c99).
- Fe2+ [extracellular] ⇌ Fe2+ [periplasm]. iron (II) transport via diffusion (extracellular to periplasm), encoded by (ABE337) or (ABEc51) or (ABU178b0) or (ABE1c99).
- Fe3+ [extracellular] ⇌ Fe3+ [periplasm]. iron (III) transport via diffusion (extracellular to periplasm), encoded by (ABE337) or (ABEc51) or (ABU178b0) or (ABE1c99).
- Formate [extracellular] ⇌ Formate [periplasm]. formate transport via diffusion (extracellular to periplasm), encoded by (ABE337) or (ABEc51) or (ABU178b0) or (ABE1c99).
- fructoselysine [extracellular] ⇌ fructoselysine [periplasm]. fructoselysine transporter via diffusion (extracellular), encoded by (ABE337) or (ABEc51) or (ABU178b0) or (ABE1c99).
- D-Fructose [extracellular] ⇌ D-Fructose [periplasm]. D-fructose transport via diffusion (extracellular to periplasm), encoded by (ABE337) or (ABEc51) or (ABU178b0) or (ABE1c99).
- D-Fructuronate [extracellular] ⇌ D-Fructuronate [periplasm]. D-fructuronate transport via diffusion (extracellular), encoded by (ABE337) or (ABEc51) or (ABU178b0) or (ABE1c99).
- L-Fucose [extracellular] ⇌ L-Fucose [periplasm]. L-fucose transport via diffusion (extracellular to periplasm), encoded by (ABE337) or (ABEc51) or (ABU178b0) or (ABE1c99).
- Fumarate [extracellular] ⇌ Fumarate [periplasm]. Fumarate transport via diffusion (extracellular to periplasm), encoded by (ABE337) or (ABEc51) or (ABU178b0) or (ABE1c99).
- D-Glucose 1-phosphate [extracellular] ⇌ D-Glucose 1-phosphate [periplasm]. D-glucose 1-phosphate transport via diffusion, encoded by (ABE337) or (ABEc51) or (ABU178b0) or (ABE1c99).
- sn-Glycero-3-phosphocholine [extracellular] ⇌ sn-Glycero-3-phosphocholine [periplasm]. glycero-3-phosphocholine transport via diffusion (extracellular to periplasm), encoded by (ABE337) or (ABEc51) or (ABU178b0) or (ABE1c99).
- sn-Glycero-3-phosphoethanolamine [extracellular] ⇌ sn-Glycero-3-phosphoethanolamine [periplasm]. glycero-3-phosphoethanolamine transport via diffusion (extracellular to periplasm), encoded by (ABE337) or (ABEc51) or (ABU178b0) or (ABE1c99).
- Glycerophosphoglycerol [extracellular] ⇌ Glycerophosphoglycerol [periplasm]. glycerophoglycerol transport via diffusion (extracellular to periplasm), encoded by (ABE337) or (ABEc51) or (ABU178b0) or (ABE1c99).
- sn-Glycero-3-phospho-1-inositol [extracellular] ⇌ sn-Glycero-3-phospho-1-inositol [periplasm]. glycero-3-phospho-1-inositol transport via diffusion (extracellular to periplasm), encoded by (ABE337) or (ABEc51) or (ABU178b0) or (ABE1c99).
- Glycerophosphoserine [extracellular] ⇌ Glycerophosphoserine [periplasm]. glycerophosphserine transport via diffusion (extracellular to periplasm), encoded by (ABE337) or (ABEc51) or (ABU178b0) or (ABE1c99).
- D-Glucose 6-phosphate [extracellular] ⇌ D-Glucose 6-phosphate [periplasm]. glucose 6-phosphate transport via diffusion (extracellular to periplasm), encoded by (ABE337) or (ABEc51) or (ABU178b0) or (ABE1c99).
- alpha-D-Galactose 1-phosphate [extracellular] ⇌ alpha-D-Galactose 1-phosphate [periplasm]. D-galactose 1-phosphate transport via diffusion (extracellular to periplasm), encoded by (ABE337) or (ABEc51) or (ABU178b0) or (ABE1c99).
- beta D-Galactose [extracellular] ⇌ beta D-Galactose [periplasm]. beta D-galactose transport via diffusion (extracellular to periplasm), encoded by (ABE337) or (ABEc51) or (ABU178b0) or (ABE1c99).
- L-Galactonate [extracellular] ⇌ L-Galactonate [periplasm]. L-galactonate transport via diffusion (extracellular to periplasm), encoded by (ABE1c99) or (ABU178b0) or (ABEc51) or (ABE337).
- D-Galactonate [extracellular] ⇌ D-Galactonate [periplasm]. D-galactonate transport via diffusion (extracellular to periplasm), encoded by (ABE337) or (ABEc51) or (ABU178b0) or (ABE1c99).
- D-Galactarate [extracellular] ⇌ D-Galactarate [periplasm]. D-galactarte transport via diffusion (extracellular to periplasm), encoded by (ABE337) or (ABEc51) or (ABU178b0) or (ABE1c99).
- D-Galactose [extracellular] ⇌ D-Galactose [periplasm]. D-galactose transport via diffusion (extracellular to periplasm), encoded by (ABE337) or (ABEc51) or (ABU178b0) or (ABE1c99).
- Galactitol [extracellular] ⇌ Galactitol [periplasm]. Galactitol transport via diffusion (extracellular to periplasm), encoded by (ABE337) or (ABEc51) or (ABU178b0) or (ABE1c99).
- D-Galacturonate [extracellular] ⇌ D-Galacturonate [periplasm]. D-galacturonate transport via diffusion (extracellular to periplasm), encoded by (ABE337) or (ABEc51) or (ABU178b0) or (ABE1c99).
- D-Glucosamine 6-phosphate [extracellular] ⇌ D-Glucosamine 6-phosphate [periplasm]. D-glucosamine 6-phosphate transport via diffusion (extracellular to periplasm), encoded by (ABE337) or (ABEc51) or (ABU178b0) or (ABE1c99).
- D-Glucosamine [extracellular] ⇌ D-Glucosamine [periplasm]. D-glucosamine transport via diffusion (extracellular to periplasm), encoded by (ABE337) or (ABEc51) or (ABU178b0) or (ABE1c99).
- gamma-butyrobetaine [extracellular] ⇌ gamma-butyrobetaine [periplasm]. gamma-butyrobetaine transport via diffusion (extracellular to periplasm), encoded by (ABE337) or (ABEc51) or (ABU178b0) or (ABE1c99).
- GDP [extracellular] ⇌ GDP [periplasm]. GDP transport via diffusion (extracellular to periplasm), encoded by (ABE337) or (ABU178b0) or (ABE1c99) or (ABEc51).
- D-Gluconate [extracellular] ⇌ D-Gluconate [periplasm]. D-gluconate transport via diffusion (extracellular to periplasm), encoded by (ABE337) or (ABEc51) or (ABU178b0) or (ABE1c99).
- D-Glucarate [extracellular] ⇌ D-Glucarate [periplasm]. D-glucarate transport via diffusion (extracellular to periplasm), encoded by (ABE337) or (ABEc51) or (ABU178b0) or (ABE1c99).
- D-Glucose [extracellular] ⇌ D-Glucose [periplasm]. glucose transport via diffusion (extracellular to periplasm), encoded by (ABE337) or (ABEc51) or (ABU178b0) or (ABE1c99).
- D-Glucuronate 1-phosphate [extracellular] ⇌ D-Glucuronate 1-phosphate [periplasm]. D-glucuronate 1-phosphate transport via diffusion (extracellular to periplasm), encoded by (ABE337) or (ABEc51) or (ABU178b0) or (ABE1c99).
- D-Glucuronate [extracellular] ⇌ D-Glucuronate [periplasm]. D-glucuronat transport via diffusion (extracellular to periplasm), encoded by (ABE337) or (ABEc51) or (ABU178b0) or (ABE1c99).
- L-Glutamine [extracellular] ⇌ L-Glutamine [periplasm]. L-glutamine transport via diffusion (extracellular to periplasm), encoded by (ABEc51) or (ABU178b0) or (ABE1c99) or (ABE337).
- L-Glutamate [extracellular] ⇌ L-Glutamate [periplasm]. L-glutamate transport via diffusion (extracellular to periplasm), encoded by (ABE337) or (ABEc51) or (ABU178b0) or (ABE1c99).
- D-Glyceraldehyde [extracellular] ⇌ D-Glyceraldehyde [periplasm]. Glyceraldehyde transport via diffusion (extracellular to periplasm), encoded by (ABE337) or (ABEc51) or (ABU178b0) or (ABE1c99).

Subsystem: Transport, Outer Membrane Porin